AGORA 1.03 Raoultella planticola ATCC 33531: Methionine and cysteine metabolism
Organism: Raoultella planticola ATCC 33531
29 reactions and 34 genes.

- 2-Hydroxy-3-keto-5-methylthiopentenyl-1-phosphate -> 2,3-diketo-5-methylthio-1-phosphopentane in the cytosol. 2-Hydroxy-3-keto-5-methylthiopentenyl-1-phosphate isomerase, encoded by g.242501.CDS.4290.
- 2,3-diketo-5-methylthio-1-phosphopentane + H2O -> 1,2-Dihydroxy-5-(methylthio)pent-1-en-3-one + H+ + phosphate in the cytosol. Acireductone Synthase (Homo Sapiens), encoded by g.242501.CDS.4290.
- 1,2-Dihydroxy-5-(methylthio)pent-1-en-3-one + O2 -> 2-keto-4-methylthiobutyrate + Formate + H+ in the cytosol. Acireductone Dixoygenase 1 (Homo Sapiens), encoded by g.242501.CDS.4397.
- L-homoserine + Succinyl-CoA -> CoA + O-Succinyl-L-homoserine in the cytosol. homoserine O-succinyltransferase (EC 2.3.1.46), encoded by g.242501.CDS.263.
- L-cysteine + O-Succinyl-L-homoserine <-> L-cystathionine + H+ + Succinate in the cytosol. O-succinylhomoserine lyase reversible, encoded by g.242501.CDS.584.
- L-cystathionine + H2O -> 2-Oxobutanoate + L-cysteine + Ammonium in the cytosol. Cystathionine G-Lyase (EC 4.4.1.1), encoded by g.242501.CDS.1896.
- H2O + O-Succinyl-L-homoserine <-> 2-Oxobutanoate + H+ + Ammonium + Succinate in the cytosol. O-succinylhomoserine lyase (elimination), reversible (EC 2.5.1.48, 4.2.99.9, 4.3.1), encoded by g.242501.CDS.584.
- L-cysteine + H2O -> Hydrogen sulfide + Ammonium + pyruvate in the cytosol. Cysteine Desulfhydrase (EC 4.4.1.1, 4.4.1.28, 4.4.1.8), encoded by g.242501.CDS.1896 or (g.242501.CDS.856 or g.242501.CDS.1101).
- O-Acetyl-L-serine + Hydrogen sulfide -> acetate + L-cysteine + H+ in the cytosol. cysteine synthase (EC 2.5.1.47, 2.5.1.65), encoded by g.242501.CDS.2793 or (g.242501.CDS.2343 or g.242501.CDS.5323).
- O-Acetyl-L-serine + Reduced thioredoxin + thiosulfate(2-) <-> acetate + L-cysteine + H+ + Sulfite + Oxidized thioredoxin in the cytosol. cysteine synthase (Thiosulfate), encoded by g.242501.CDS.2793.
- O-Acetyl-L-homoserine + L-cysteine -> acetate + L-cystathionine + H+ in the cytosol. O-Acetyl-L-homoserine succinate-lyase (adding cysteine) (EC 2.5.1.48), encoded by g.242501.CDS.584.
- L-cystathionine + H2O -> L-homocysteine + Ammonium + pyruvate in the cytosol. cystathionine b-lyase (EC 4.4.1.8), encoded by g.242501.CDS.856 or g.242501.CDS.1101.
- S-Adenosyl-L-homocysteine + H2O <-> Adenosine + L-homocysteine in the cytosol. Adenosylhomocysteinase, encoded by g.242501.CDS.2505 or (g.242501.CDS.5111 or g.242501.CDS.3651).
- L-homocysteine + L-serine -> L-cystathionine + H2O in the cytosol. Cystathionine Beta-Synthase (EC 4.2.1.22), encoded by g.242501.CDS.1052 or g.242501.CDS.1052.
- S-Adenosyl-L-methionine + L-homocysteine -> S-Adenosyl-L-homocysteine + H+ + L-methionine in the cytosol. homocysteine S-methyltransferase (EC 2.1.1, 2.1.1.10), encoded by g.242501.CDS.5007.
- 5 Methyltetrahydropteroyltri L glutamate + S-Adenosyl-L-homocysteine + H+ <-> S-Adenosyl-L-methionine + Tetrahydropteroyltri L glutamate in the cytosol. Methyltransferase, encoded by g.242501.CDS.3958 or g.242501.CDS.860.
- S-Adenosyl-L-homocysteine + H2O <-> Adenine + S-Ribosyl-L-homocysteine in the cytosol. S-adenosylhomocysteine nucleosidase reversible (EC 3.2.2.9), encoded by g.242501.CDS.427 and g.242501.CDS.427.
- S-Ribosyl-L-homocysteine -> 4,5-dihydroxy-2,3-pentanedione + L-homocysteine in the cytosol. S-ribosylhomocysteine cleavage enzyme (EC 4.4.1.21), encoded by g.242501.CDS.2398.
- L-homocysteine + S-Methyl-L-methionine -> H+ + 2 L-methionine in the cytosol. Homocysteine Methyltransferase (EC 2.1.1.10), encoded by g.242501.CDS.5007.
- ATP + H2O + L-methionine -> S-Adenosyl-L-methionine + phosphate + Diphosphate in the cytosol. Methionine Adenosyltransferase (EC 2.5.1.6), encoded by g.242501.CDS.2743 or g.242501.CDS.1268.
- H2O + L-methionine -> 2-Oxobutanoate + Methanethiol + Ammonium in the cytosol. methionine g lyase (EC 4.4.1.11), encoded by g.242501.CDS.2803.
- 5-Methyltetrahydrofolate + L-homocysteine -> H+ + L-methionine + 5,6,7,8-Tetrahydrofolate in the cytosol. Methionine Synthase (EC 2.1.1.13), encoded by g.242501.CDS.23.
- 5 Methyltetrahydropteroyltri L glutamate + L-homocysteine -> L-methionine + Tetrahydropteroyltri L glutamate in the cytosol. 5 methyltetrahydropteroyltriglutamate homocysteine S methyltransferase, encoded by g.242501.CDS.3958 or g.242501.CDS.860.
- 3 H2O + Hydrogen sulfide + 3 NADP+ <-> 5 H+ + 3 NADPH + Sulfite in the cytosol. sulfite reductase (NADPH2) (EC 1.8.1.2), encoded by g.242501.CDS.983 and g.242501.CDS.1073.
- 3-Mercaptolactate + NAD+ <-> H+ + 3-mercaptopyruvate + NADH in the cytosol. 3-Mercaptolactate:NAD+ Oxidoreductase, encoded by g.242501.CDS.3288 or g.242501.CDS.1752.
- hydrogen cyanide + 3-mercaptopyruvate -> H+ + pyruvate + thiocyanate in the cytosol. 3-Mercaptopyruvate Sulfurtransferase (EC 2.8.1.2), encoded by g.242501.CDS.4425.
- Phosphoadenosine phosphosulfate + Reduced thioredoxin -> 2 H+ + adenosine 3,5-bismonophosphate(4-) + Sulfite + Oxidized thioredoxin in the cytosol. RE3009C, encoded by g.242501.CDS.1496 and unknown gene.
- Acetyl-CoA + L-serine -> O-Acetyl-L-serine + CoA in the cytosol. Serine acetyltransferase (EC 2.3.1.30), encoded by g.242501.CDS.5208 or g.242501.CDS.954.
- L-serine -> Ammonium + pyruvate in the cytosol. L-Serine Ammonia-Lyase Ec:4.3.1.17, encoded by g.242501.CDS.2582 or g.242501.CDS.1472 or g.242501.CDS.2346.